One subsystem of Achromobacter xylosoxidans G1414 (cristalzucsd/Achromobacter_xylosoxidans), a genome-scale metabolic model of Achromobacter xylosoxidans: 126 reactions and 59 genes.
The model file names no subsystems; reactions are grouped by the subsystem or pathway that their identifiers have in BiGG, VMH, KEGG or MetaCyc, so a group may be only a fragment of its pathway.

- GDP + H2O => H+ + Phosphate + GMP in the cytoplasm. Nucleoside diphosphatase  GDP (EC 3.6.1.6, 3.6.1.5, 3.6.1.42), no gene assigned.
- GMP + H2O => Phosphate + Guanosine in the cytoplasm. 5'-nucleotidase (GMP) (EC 3.1.3.5), encoded by fig|222.442.peg.4841 or fig|222.442.peg.1535.
- ATP + Guanosine => H+ + ADP + GMP in the cytoplasm. Guanosine kinase (EC 2.7.1.73), no gene assigned.
- ATP + GMP <=> ADP + GDP in the cytoplasm. Guanylate kinase (GMP:ATP) (EC 2.7.4.8), encoded by fig|222.442.peg.1594.
- H2O + UDP => H+ + UMP + Phosphate in the cytoplasm. Nucleoside diphosphatase  UDP (EC 3.6.1.6, 3.6.1.5, 3.1.3.2, 3.6.1.9), encoded by fig|222.442.peg.339 or fig|222.442.peg.2271.
- UMP + H2O => Phosphate + Uridine in the cytoplasm. 5'-nucleotidase (UMP) (EC 3.1.3.5), encoded by fig|222.442.peg.4841 or fig|222.442.peg.1535.
- Phosphate + Uridine <=> Alpha-D-Ribose 1-phosphate + Uracil in the cytoplasm. Pyrimidine-nucleoside phosphorylase (uracil) (EC 2.4.2.3, 2.4.2.2), no gene assigned.
- Phosphate + Adenosine <=> Alpha-D-Ribose 1-phosphate + Adenine in the cytoplasm. Purine-nucleoside phosphorylase (Adenosine) (EC 2.4.2.1), no gene assigned.
- Phosphate + Deoxyadenosine <=> 2-Deoxy-D-ribose 1-phosphate + Adenine in the cytoplasm. Purine-nucleoside phosphorylase (Deoxyadenosine) (EC 2.4.2.1), no gene assigned.
- Deoxyuridine + Phosphate <=> 2-Deoxy-D-ribose 1-phosphate + Uracil in the cytoplasm. Deoxyuridine phosphorylase (EC 2.4.2.3, 2.4.2.1, 2.4.2.4, 2.4.2.2), no gene assigned.
- Phosphate + Thymidine <=> 2-Deoxy-D-ribose 1-phosphate + Thymine in the cytoplasm. Thymidine phosphorylase (EC 2.4.2.4, 2.4.2.2), no gene assigned.
- Uracil + 5-Phospho-alpha-D-ribose 1-diphosphate => UMP + Diphosphate in the cytoplasm. Uracil phosphoribosyltransferase (EC 2.4.2.9), encoded by fig|222.442.peg.3273.
- UMP + ATP <=> ADP + UDP in the cytoplasm. UMP kinase (EC 2.7.4.4, 2.7.4.22, 2.7.4.14), encoded by fig|222.442.peg.2261.
- H+ + O2 + Uracil + NADH => Ureidoacrylate peracid + NAD+ in the cytoplasm. Pyrimidine oxygenase, encoded by fig|222.442.peg.1946.
- 5-Phospho-alpha-D-ribose 1-diphosphate + Adenine => Diphosphate + AMP in the cytoplasm. Adenine phosphoribosyltransferase (EC 2.4.2.8, 2.4.2.7), encoded by fig|222.442.peg.4152.
- H+ + H2O + Adenine => Ammonium + Hypoxanthine in the cytoplasm. Adenine deaminase (EC 3.5.4.2), no gene assigned.
- 5-Phospho-alpha-D-ribose 1-diphosphate + Hypoxanthine => IMP + Diphosphate in the cytoplasm. Hypoxanthine phosphoribosyltransferase (Hypoxanthine) (EC 2.4.2.8), no gene assigned.
- IMP + H2O => Phosphate + Inosine in the cytoplasm. 5'-nucleotidase (IMP) (EC 3.1.3.5, 3.1.3.99), encoded by fig|222.442.peg.4841 or fig|222.442.peg.1535.
- Phosphate + Inosine <=> Alpha-D-Ribose 1-phosphate + Hypoxanthine in the cytoplasm. Purine-nucleoside phosphorylase (Inosine) (EC 2.4.2.15, 2.4.2.1), no gene assigned.
- NAD+ + H2O + Hypoxanthine => H+ + Xanthine + NADH in the cytoplasm. Hypoxanthine dehydrogenase (EC 1.17.1.4), encoded by fig|222.442.peg.1247.
- Xanthine + 5-Phospho-alpha-D-ribose 1-diphosphate => Diphosphate + Xanthosine 5'-phosphate in the cytoplasm. Xanthine phosphoribosyltransferase (EC 2.4.2.8, 2.4.2.22), encoded by fig|222.442.peg.2925.
- Xanthosine 5'-phosphate + H2O => Xanthosine + Phosphate in the cytoplasm. 5'-nucleotidase (XMP) (EC 3.1.3.5), encoded by fig|222.442.peg.4841 or fig|222.442.peg.1535.
- Xanthine + NAD+ + H2O => H+ + NADH + Urate in the cytoplasm. Xanthine dehydrogenase (EC 1.17.1.4), encoded by fig|222.442.peg.1247.
- ATP + Inosine => H+ + IMP + ADP in the cytoplasm. Insosine kinase (EC 2.7.1.73), no gene assigned.
- ATP + Uridine => H+ + UMP + ADP in the cytoplasm. Uridine kinase  ATPUridine (EC 2.7.1.48, 2.7.1.213), no gene assigned.
- H2O + GTP => H+ + Diphosphate + GMP in the cytoplasm. Nucleoside triphosphate pyrophosphorylase (gtp) (EC 3.6.1.8, 3.6.1.-, 3.6.1.9), encoded by fig|222.442.peg.2271.
- H2O + GTP => Inorganic triphosphate + Guanosine in the cytoplasm. Nucleoside triphosphate tripolyhydrolase, encoded by fig|222.442.peg.4398.
- ADP + Reduced thioredoxin => DADP + Oxidized thioredoxin + H2O in the cytoplasm. Ribonucleoside-diphosphate reductase (ADP) (EC 1.17.4.1), encoded by fig|222.442.peg.5228 and fig|222.442.peg.5227.
- DADP + ATP <=> ADP + DATP in the cytoplasm. Nucleoside-diphosphate kinase (ATP:dADP) (EC 2.7.4.6), encoded by fig|222.442.peg.2942.
- H+ + DATP + H2O => Ammonium + DITP(4-) in the cytoplasm. DATP amine hydrolysis (spontaneous), spontaneous (no gene).
- DITP(4-) + H2O => H+ + DIMP C10H12N4O7P + Diphosphate in the cytoplasm. Nucleoside triphosphate pyrophosphorylase (ditp) (EC 3.6.1.66, 3.6.1.-), encoded by fig|222.442.peg.1623.
- DIMP C10H12N4O7P + H2O => Phosphate + Deoxyinosine in the cytoplasm. 5'-nucleotidase (dIMP), encoded by fig|222.442.peg.1535.
- DATP + H2O => H+ + Diphosphate + DAMP in the cytoplasm. Nucleoside triphosphate pyrophosphorylase (datp) (EC 3.6.1.19, 3.6.1.9), encoded by fig|222.442.peg.2271.
- H2O + DAMP => Phosphate + Deoxyadenosine in the cytoplasm. 5'-nucleotidase (dAMP) (EC 3.1.3.5, 3.1.3.89), encoded by fig|222.442.peg.1535.
- H+ + Deoxyadenosine + H2O => Ammonium + Deoxyinosine in the cytoplasm. Deoxyadenosine deaminase (EC 3.5.4.4), encoded by fig|222.442.peg.677.
- ATP + DAMP <=> DADP + ADP in the cytoplasm. Deoxyadenylate kinase (EC 2.7.4.11, 2.7.4.13, 2.7.4.3), encoded by fig|222.442.peg.783.
- Reduced thioredoxin + UDP => DUDP + Oxidized thioredoxin + H2O in the cytoplasm. Ribonucleoside-diphosphate reductase (UDP) (EC 1.17.4.1), encoded by fig|222.442.peg.5228 and fig|222.442.peg.5227.
- DUDP + ATP <=> DUTP + ADP in the cytoplasm. Nucleoside-diphosphate kinase (ATP:dUDP) (EC 2.7.4.6), encoded by fig|222.442.peg.2942.
- DUTP + H2O => H+ + Diphosphate + DUMP in the cytoplasm. DUTP diphosphatase (EC 3.6.1.-, 3.6.1.23, 3.6.1.9), encoded by fig|222.442.peg.844 or fig|222.442.peg.2271.
- 5,10-Methylenetetrahydrofolate + DUMP => DTMP + 7,8-Dihydrofolate in the cytoplasm. Thymidylate synthase (EC 2.1.1.45), encoded by fig|222.442.peg.3735.
- DTMP + H2O => Phosphate + Thymidine in the cytoplasm. 5'-nucleotidase (dTMP) (EC 3.1.3.35, 3.1.3.89, 3.1.3.5), encoded by fig|222.442.peg.1535.
- Thymidine + ATP => H+ + ADP + DTMP in the cytoplasm. Thymidine kinase (ATP:thymidine) (EC 2.7.1.145, 2.7.1.21), encoded by fig|222.442.peg.5096 or fig|222.442.peg.3671.
- ATP + DTMP <=> ADP + DTDP in the cytoplasm. DTMP kinase (EC 2.7.4.13, 2.7.4.12, 2.7.4.9), no gene assigned.
- ATP + DTDP <=> ADP + DTTP in the cytoplasm. Nucleoside-diphosphate kinase (ATP:dTDP) (EC 2.7.4.6), encoded by fig|222.442.peg.2942.
- DTTP + H2O => H+ + DTMP + Diphosphate in the cytoplasm. Nucleoside triphosphate pyrophosphorylase (dttp) (EC 3.6.1.19, 3.6.1.9), encoded by fig|222.442.peg.2271.
- Phosphoenolpyruvate + H+ + DTDP => DTTP + Pyruvate in the cytoplasm. RE2954, encoded by fig|222.442.peg.5529.
- H2O + DUMP => Deoxyuridine + Phosphate in the cytoplasm. 5'-nucleotidase (dUMP) (EC 3.1.3.5, 3.1.3.89), encoded by fig|222.442.peg.4841 or fig|222.442.peg.1535.
- Deoxyuridine + ATP => H+ + ADP + DUMP in the cytoplasm. Deoxyuridine kinase (ATP:Deoxyuridine) (EC 2.7.1.145, 2.7.1.21), encoded by fig|222.442.peg.1820.
- H2O + CMP => Cytidine + Phosphate in the cytoplasm. 5'-nucleotidase (CMP) (EC 3.1.3.5, 3.1.3.91), encoded by fig|222.442.peg.1535.
- Cytidine + GTP => H+ + GDP + CMP in the cytoplasm. Cytidine kinase (GTP) (EC 2.7.1.48, 2.7.1.213), encoded by fig|222.442.peg.2761.
- Cytidine + ATP => H+ + ADP + CMP in the cytoplasm. ATP:cytidine 5'-phosphotransferase (EC 2.7.1.48, 2.7.1.213), no gene assigned.
- H2O + AMP => Phosphate + Adenosine in the cytoplasm. 5'-nucleotidase (AMP) (EC 3.1.3.5), encoded by fig|222.442.peg.4841 or fig|222.442.peg.1535.
- H+ + Adenosine + H2O => Ammonium + Inosine in the cytoplasm. Adenosine deaminase (EC 3.5.4.4), encoded by fig|222.442.peg.677.
- ATP + Adenosine => H+ + ADP + AMP in the cytoplasm. Adenosine kinase (EC 2.7.1.74, 2.7.1.20), encoded by fig|222.442.peg.783.
- ATP + AMP <=> 2 ADP in the cytoplasm. Adenylate kinase (EC 2.7.4.3), encoded by fig|222.442.peg.783.
- ATP + UDP <=> ADP + UTP in the cytoplasm. Nucleoside-diphosphate kinase (ATP:UDP) (EC 2.7.4.6), encoded by fig|222.442.peg.2942.
- UTP + H2O => H+ + UMP + Diphosphate in the cytoplasm. Nucleoside triphosphate pyrophosphorylase (utp) (EC 3.6.1.8, 3.6.1.9), encoded by fig|222.442.peg.2271.
- 2 Flavodoxin reduced + 2 H+ + UTP => DUTP + H2O + 2 Flavodoxin semi oxidized in the cytoplasm. Ribonucleoside-triphosphate reductase (UTP) (flavodoxin), encoded by fig|222.442.peg.5990.
- ATP + GDP <=> ADP + GTP in the cytoplasm. Nucleoside-diphosphate kinase (ATP:GDP) (EC 2.7.4.6), encoded by fig|222.442.peg.2942.
- ADPribose + H2O => Alpha-D-Ribose 5-phosphate + 2 H+ + AMP in the cytoplasm. ADPribose diphosphatase (EC 3.6.1.13), encoded by fig|222.442.peg.5711 or fig|222.442.peg.727.
- H2O + AMP => Alpha-D-Ribose 5-phosphate + Adenine in the cytoplasm. AMP nucleosidase (EC 3.2.2.4), encoded by fig|222.442.peg.1612.
- ATP + H2O => H+ + Diphosphate + AMP in the cytoplasm. Nucleoside triphosphate pyrophosphorylase (atp) (EC 3.6.1.8, 3.6.1.9), encoded by fig|222.442.peg.2271.
- H+ + H2O + Cytosine => Ammonium + Uracil in the cytoplasm. Cytosine deaminase (EC 3.5.4.1), encoded by fig|222.442.peg.4592 or fig|222.442.peg.4597 or fig|222.442.peg.5794 or fig|222.442.peg.6500.
- H2O + P1,P5-Bis(5'-adenosyl) pentaphosphate => 2 H+ + ADP + ATP in the cytoplasm. Ap5A hydrolase (EC 3.6.1.61), encoded by fig|222.442.peg.5195.
- ATP => Diphosphate + CAMP in the cytoplasm. Adenylate cyclase (EC 4.6.1.1), encoded by fig|222.442.peg.3670 or fig|222.442.peg.3670 or fig|222.442.peg.4133.
- H2O + CAMP => H+ + AMP in the cytoplasm. 3',5'-cyclic-nucleotide phosphodiesterase (EC 3.1.4.53, 3.1.4.17), encoded by fig|222.442.peg.4692 or fig|222.442.peg.4785.
- H2O + GTP => H+ + Phosphate + GDP in the cytoplasm. Nucleoside-triphosphatase (GTP) (EC 3.6.1.5, 3.6.5.5, 3.6.1.15, 3.6.5.3, 3.6.5.1, 3.6.5.2, 3.6.5.6, 3.6.5.4), encoded by fig|222.442.peg.6237 or fig|222.442.peg.4916 or fig|222.442.peg.4299 or fig|222.442.peg.2930.
- GTP + AMP <=> ADP + GDP in the cytoplasm. Adentylate kinase (GTP) (EC 2.7.4.10, 2.7.4.4), encoded by fig|222.442.peg.783.
- P1,P4-Bis(5'-guanosyl) tetraphosphate + H2O => 2 H+ + 2 GDP in the cytoplasm. Gp4G hydrolase, encoded by fig|222.442.peg.5195.
- ATP + CMP <=> ADP + CDP in the cytoplasm. Cytidylate kinase (CMP) (EC 2.7.4.25, 2.7.4.14), encoded by fig|222.442.peg.6194.
- H2O + CDP => H+ + Phosphate + CMP in the cytoplasm. CDP phosphohydrolase (EC 3.6.1.6, 3.6.1.5), no gene assigned.
- Reduced thioredoxin + CDP => Oxidized thioredoxin + H2O + DCDP in the cytoplasm. Ribonucleoside-diphosphate reductase (CDP) (EC 1.17.4.1), encoded by fig|222.442.peg.5228 and fig|222.442.peg.5227.
- ATP + DCDP <=> ADP + DCTP in the cytoplasm. Nucleoside-diphosphate kinase (ATP:dCDP) (EC 2.7.4.6), encoded by fig|222.442.peg.2942.
- DCTP + H2O => H+ + Diphosphate + DCMP in the cytoplasm. Nucleoside triphosphate pyrophosphorylase (dctp) (EC 3.6.1.9, 3.6.1.12, 3.6.1.65), encoded by fig|222.442.peg.2271.
- ATP + DCMP <=> ADP + DCDP in the cytoplasm. Cytidylate kinase (dCMP) (EC 2.7.4.13, 2.7.4.14, 2.7.4.25), encoded by fig|222.442.peg.6194.
- DCMP + H2O => Phosphate + Deoxycytidine in the cytoplasm. 5'-nucleotidase (dCMP) (EC 3.1.3.5, 3.1.3.89), encoded by fig|222.442.peg.4841 or fig|222.442.peg.1535.
- H+ + DCTP + H2O => DUTP + Ammonium in the cytoplasm. DCTP deaminase (EC 3.5.4.13), encoded by fig|222.442.peg.3762.
- ATP + CDP <=> CTP + ADP in the cytoplasm. Nucleoside-diphosphate kinase (ATP:CDP) (EC 2.7.4.6), encoded by fig|222.442.peg.2942.
- CTP + H2O => H+ + Diphosphate + CMP in the cytoplasm. Nucleoside triphosphate pyrophosphorylase (ctp) (EC 3.6.1.8, 3.6.1.9, 3.6.1.65), encoded by fig|222.442.peg.2271.
- CTP + H2O => H+ + Phosphate + CDP in the cytoplasm. Nucleoside-triphosphatase (CTP) (EC 3.6.1.5, 3.6.1.15), encoded by fig|222.442.peg.6237.
- Glutaredoxin (reduced) + CDP => H2O + DCDP + Glutaredoxin (oxidized) in the cytoplasm. Ribonucleoside-diphosphate reductase (CDP) (glutaredoxin), encoded by fig|222.442.peg.5228.
- Phosphoenolpyruvate + H+ + CDP => CTP + Pyruvate in the cytoplasm. Pyruvate kinase(4) (EC 2.7.1.40), encoded by fig|222.442.peg.5529.
- 2 Flavodoxin reduced + 2 H+ + CTP => DCTP + H2O + 2 Flavodoxin semi oxidized in the cytoplasm. Ribonucleoside-triphosphate reductase (CTP) (flavodoxin), encoded by fig|222.442.peg.5990.
- H2O + DGMP => Deoxyguanosine + Phosphate in the periplasm. 5'-nucleotidase (dGMP) (EC 3.1.3.5, 3.1.3.89), encoded by fig|222.442.peg.4841 or fig|222.442.peg.1535.
- Glutaredoxin (reduced) + UDP => DUDP + H2O + Glutaredoxin (oxidized) in the cytoplasm. Ribonucleoside-diphosphate reductase (UDP) (glutaredoxin), encoded by fig|222.442.peg.5228.
- ADP + Glutaredoxin (reduced) => DADP + H2O + Glutaredoxin (oxidized) in the cytoplasm. Ribonucleoside-diphosphate reductase (ADP) (glutaredoxin), encoded by (fig|222.442.peg.5227 and fig|222.442.peg.5228) or (fig|222.442.peg.2130 and fig|222.442.peg.2127).
- Glutaredoxin (reduced) + GDP => DGDP + H2O + Glutaredoxin (oxidized) in the cytoplasm. Ribonucleoside-diphosphate reductase (GDP) (glutaredoxin), encoded by (fig|222.442.peg.5227 and fig|222.442.peg.5228) or (fig|222.442.peg.2130 and fig|222.442.peg.2127).
- DGDP + ATP <=> ADP + DGTP in the cytoplasm. Nucleoside-diphosphate kinase (ATP:dGDP) (EC 2.7.4.6), encoded by fig|222.442.peg.2942.
- H2O + DGTP => H+ + Diphosphate + DGMP in the cytoplasm. Nucleoside triphosphate pyrophosphorylase (dgtp) (EC 3.6.1.-, 3.6.1.19, 3.6.1.9), encoded by fig|222.442.peg.2271.
- DGMP + H2O => Phosphate + Deoxyguanosine in the cytoplasm. 5'-nucleotidase (dGMP) (EC 3.1.3.5, 3.1.3.89), encoded by fig|222.442.peg.4841 or fig|222.442.peg.1535.
- ATP + DGMP <=> ADP + DGDP in the cytoplasm. Deoxyguanylate kinase (dGMP:ATP) (EC 2.7.4.13, 2.7.4.12, 2.7.4.8), encoded by fig|222.442.peg.1594.
- H2O + DGTP => Inorganic triphosphate + Deoxyguanosine in the cytoplasm. Nucleoside triphosphate tripolyhydrolase (EC 3.1.5.1), encoded by fig|222.442.peg.4398.
- GTP => Diphosphate + 3',5'-Cyclic GMP in the cytoplasm. Guanylate cyclase (EC 4.6.1.2, 4.6.1.1), encoded by fig|222.442.peg.3670 or fig|222.442.peg.3670 or fig|222.442.peg.4133.
- H2O + 3',5'-Cyclic GMP => H+ + GMP in the cytoplasm. 3',5'-cyclic-nucleotide phosphodiesterase (EC 3.1.4.35, 3.1.4.17), encoded by fig|222.442.peg.4692 or fig|222.442.peg.4785.
- H+ + ATP + H2O => Ammonium + ITP in the cytoplasm. ATP amine hydrolysis (spontaneous) (EC 3.5.4.17, 3.5.4.18), spontaneous (no gene).
- ITP + AMP <=> ADP + IDP in the cytoplasm. Adentylate kinase (ITP), encoded by fig|222.442.peg.783.
- H2O + ITP => H+ + IMP + Diphosphate in the cytoplasm. Nucleoside triphosphate pyrophosphorylase (itp) (EC 3.6.1.8, 3.6.1.-, 3.6.1.9), encoded by fig|222.442.peg.2271.
- H2O + ITP => H+ + Phosphate + IDP in the cytoplasm. Nucleoside-triphosphatase (ITP) (EC 3.6.1.5), encoded by fig|222.442.peg.6237.
- H+ + H2O + GTP => XTP + Ammonium in the cytoplasm. GTP amine hydrolysis (spontaneous), encoded by fig|222.442.peg.4093.
- XTP + H2O => H+ + Diphosphate + Xanthosine 5'-phosphate in the cytoplasm. Nucleoside triphosphate pyrophosphorylase (xtp) (EC 3.6.1.66, 3.6.1.-), encoded by fig|222.442.peg.1623.
- H2O + Xanthosine 5'-phosphate => Xanthosine + Phosphate in the periplasm. 5'-nucleotidase (XMP) (EC 3.1.3.5), encoded by fig|222.442.peg.4841 or fig|222.442.peg.1535.
- DUMP + H2O => Deoxyuridine + Phosphate in the periplasm. 5'-nucleotidase (dUMP) (EC 3.1.3.5, 3.1.3.89), encoded by fig|222.442.peg.4841 or fig|222.442.peg.1535.
- H2O + UMP => Uridine + Phosphate in the periplasm. 5'-nucleotidase (UMP) (EC 3.1.3.5), encoded by fig|222.442.peg.4841 or fig|222.442.peg.1535.
- H2O + DCMP => Deoxycytidine + Phosphate in the periplasm. 5'-nucleotidase (dCMP) (EC 3.1.3.5, 3.1.3.89), encoded by fig|222.442.peg.4841 or fig|222.442.peg.1535.
- H2O + CMP => Cytidine + Phosphate in the periplasm. 5'-nucleotidase (CMP) (EC 3.1.3.5, 3.1.3.91), encoded by fig|222.442.peg.4841 or fig|222.442.peg.1535.
- H2O + DTMP => Thymidine + Phosphate in the periplasm. 5'-nucleotidase (dTMP) (EC 3.1.3.35, 3.1.3.89, 3.1.3.5), encoded by fig|222.442.peg.4841 or fig|222.442.peg.1535.
- H2O + DAMP => Phosphate + Deoxyadenosine in the periplasm. 5'-nucleotidase (dAMP) (EC 3.1.3.5, 3.1.3.89), encoded by fig|222.442.peg.4841 or fig|222.442.peg.1535.
- H2O + AMP => Adenosine + Phosphate in the periplasm. 5'-nucleotidase (AMP) (EC 3.1.3.5), encoded by fig|222.442.peg.4841 or fig|222.442.peg.1535.
- H2O + GMP => Guanosine + Phosphate in the periplasm. 5'-nucleotidase (GMP) (EC 3.1.3.5), encoded by fig|222.442.peg.4841 or fig|222.442.peg.1535.
- GDP + Reduced thioredoxin => DGDP + Oxidized thioredoxin + H2O in the cytoplasm. Ribonucleoside-diphosphate reductase (GDP) (EC 1.17.4.1), encoded by fig|222.442.peg.5228 and fig|222.442.peg.5227.
- Guanine + 5-Phospho-alpha-D-ribose 1-diphosphate => Diphosphate + GMP in the cytoplasm. Guanine phosphoribosyltransferase (EC 2.4.2.8, 2.4.2.7, 2.4.2.22), encoded by fig|222.442.peg.2925 or fig|222.442.peg.4152.
- H2O + IMP => Inosine + Phosphate in the periplasm. 5'-nucleotidase (IMP) (EC 3.1.3.5, 3.1.3.99), encoded by fig|222.442.peg.4841 or fig|222.442.peg.1535.
- 2 GTP => Cyclic diguanosine monophosphate + 2 Diphosphate in the cytoplasm. Diguanylate cyclase, encoded by fig|222.442.peg.6347 or fig|222.442.peg.3529 or fig|222.442.peg.5157 or fig|222.442.peg.601.
- 5-Phosphoguanylyl(3->5)guanosine + H2O => H+ + 2 GMP in the cytoplasm. Linear diguanylate phosphodiesterase, encoded by fig|222.442.peg.2535.
- 2 Flavodoxin reduced + 2 H+ + ATP => DATP + H2O + 2 Flavodoxin semi oxidized in the cytoplasm. Ribonucleoside-triphosphate reductase (ATP) (flavodoxin), encoded by fig|222.442.peg.5990.
- 2 Flavodoxin reduced + 2 H+ + GTP => H2O + 2 Flavodoxin semi oxidized + DGTP in the cytoplasm. Ribonucleoside-triphosphate reductase (GTP) (flavodoxin), encoded by fig|222.442.peg.5990.
- 2 H+ + Carbamate => Ammonium + CO2 in the cytoplasm. Carbamate deaminase (EC 4.2.1.104, 3.5.1.110), encoded by fig|222.442.peg.600.
- H+ + 2 ATP => Diphosphate + P1,P4-Bis(5'-adenosyl) tetraphosphate in the cytoplasm. Ap4A synthetase (EC 2.7.7), encoded by fig|222.442.peg.958.
- H2O + P1,P4-Bis(5'-adenosyl) tetraphosphate => 2 H+ + 2 ADP in the cytoplasm. Ap4A hydrolase (EC 3.6.1.41), encoded by fig|222.442.peg.5195.
- NADH + Peroxyaminoacrylate => NAD+ + H2O + 3-Aminoacrylate in the cytoplasm. Peroxyaminoacrylate reductase, encoded by fig|222.442.peg.3643.
- H+ + H2O + 3-Aminoacrylate => Ammonium + Malonate semialdehyde in the cytoplasm. 3-aminoacrylate hydrolase (EC 3.5.1.-), encoded by fig|222.442.peg.5093.
- H+ + Malonate semialdehyde + NADPH => NADP+ + 3-Hydroxypropanoate in the cytoplasm. Malonic semialdehyde reductase (EC 1.1.1.298, 1.1.1.-), encoded by fig|222.442.peg.4976.
- Phosphoenolpyruvate + H+ + UDP => UTP + Pyruvate in the cytoplasm. Pyruvate kinase(2) (EC 2.7.1.40), encoded by fig|222.442.peg.5529.
- Phosphoenolpyruvate + H+ + GDP => GTP + Pyruvate in the cytoplasm. Pyruvate kinase(3) (EC 2.7.1.40), encoded by fig|222.442.peg.5529.
- H+ + ATP + Nicotinate D-ribonucleotide <=> Diphosphate + Deamino-NAD+ in the cytoplasm. Nicotinate-nucleotide adenylyltransferase (EC 2.7.7.18, 2.7.7.1), encoded by fig|222.442.peg.3017.
- H+ + Guanine + H2O => Xanthine + Ammonium in the cytoplasm. Guanine deaminase (EC 3.5.4.3), encoded by fig|222.442.peg.6501.

Subsystem: Nucleotide Salvage Pathway